One subsystem of ModelinRefCondition_suc6p (SystemsBioinformatics/cbmpy), a genome-scale metabolic model of an organism or community that the file does not name: 19 reactions.
The model file names no subsystems; reactions are grouped by the subsystem or pathway that their identifiers have in BiGG, VMH, KEGG or MetaCyc, so a group may be only a fragment of its pathway.

1. Seryl-tRNA synthetase, EC 6.1.1.11
   ATP + L-Serine + tRNA(Ser) → Diphosphate + AMP + L-Seryl-tRNA(Ser)  (cytosol)

2. Threonyl-tRNA synthetase, EC 6.1.1.3
   ATP + L-Threonine + tRNA(Thr) → Diphosphate + AMP + L-Threonyl-tRNA(Thr)  (cytosol)

3. Prolyl-tRNA synthetase, EC 6.1.1.15
   ATP + L-Proline + tRNA(Pro) → Diphosphate + AMP + L-Prolyl-tRNA(Pro)  (cytosol)

4. Tryptophanyl-tRNA synthetase, EC 6.1.1.2
   ATP + L-Tryptophan + tRNA(Trp) → Diphosphate + AMP + L-Tryptophanyl-tRNA(Trp)  (cytosol)

5. Aspartyl-tRNA synthetase, EC 6.1.1.12, 6.1.1.23
   ATP + L-Aspartate + tRNA(Asp) → Diphosphate + AMP + L-Aspartyl-tRNA(Asp)  (cytosol)

6. Alanyl-tRNA synthetase, EC 6.1.1.7
   ATP + L-Alanine + tRNA(Ala) → Diphosphate + AMP + L-Alanyl-tRNA(Ala)  (cytosol)

7. Asparaginyl-tRNA synthetase, EC 6.1.1.22
   ATP + L-Asparagine + tRNA(Asn) → Diphosphate + AMP + L-Asparaginyl-tRNA(Asn)  (cytosol)

8. Arginyl-tRNA synthetase, EC 6.1.1.19
   ATP + L-Arginine + tRNA(Arg) → Diphosphate + AMP + L-Arginyl-tRNA(Arg)  (cytosol)

9. Lysyl-tRNA synthetase, EC 6.1.1.6
   ATP + L-Lysine + tRNA(Lys) → Diphosphate + AMP + L-Lysine-tRNA (Lys)  (cytosol)

10. Isoleucyl-tRNA synthetase, EC 6.1.1.5
   ATP + L-Isoleucine + tRNA(Ile) → Diphosphate + AMP + L-Isoleucyl-tRNA(Ile)  (cytosol)

11. Leucyl-tRNA synthetase, EC 6.1.1.4
   ATP + L-Leucine + tRNA(Leu) → Diphosphate + AMP + L-Leucyl-tRNA(Leu)  (cytosol)

12. Glycyl-tRNA synthetase, EC 6.1.1.14
   ATP + Glycine + tRNA(Gly) → Diphosphate + AMP + Glycyl-tRNA(Gly)  (cytosol)

13. Histidyl-tRNA synthetase, EC 6.1.1.21
   ATP + L-Histidine + tRNA(His) → Diphosphate + AMP + L-Histidyl-tRNA(His)  (cytosol)

14. Cysteinyl-tRNA synthetase, EC 6.1.1.15, 6.1.1.16
   ATP + L-Cysteine + tRNA(Cys) → Diphosphate + AMP + L-Cysteinyl-tRNA(Cys)  (cytosol)

15. Methionyl-tRNA synthetase, EC 6.1.1.10
   ATP + L-Methionine + tRNA(Met) → Diphosphate + AMP + L-Methionyl-tRNA (Met)  (cytosol)

16. Methionyl-tRNA formyltransferase, EC 2.1.2.9
   10-Formyltetrahydrofolate + L-Methionyl-tRNA (Met) → H+ + 5,6,7,8-Tetrahydrofolate + N-Formylmethionyl-tRNA  (cytosol)

17. tyrosyl-tRNA synthetase, EC 6.1.1.1
   ATP + L-Tyrosine + tRNA(Tyr) → Diphosphate + AMP + L-Tyrosyl-tRNA(Tyr)  (cytosol)

18. Valyl-tRNA synthetase, EC 6.1.1.9
   ATP + L-Valine + tRNA(Val) → Diphosphate + AMP + L-Valyl-tRNA(Val)  (cytosol)

19. Phenylalanyl-tRNA synthetase, EC 6.1.1.20
   ATP + L-Phenylalanine + tRNA(Phe) ⇌ Diphosphate + AMP + L-Phenylalanyl-tRNA(Phe)  (cytosol)

Subsystem: tRNA charging